Fructose and mannose metabolism in an organism or community that the file does not name
Subsystem of bin29_SPAdes_re-assembly_contigs.fa_assembly.RAST.mdl (vicru93/Community-scale-metabolic-modelling-in-AD), a genome-scale metabolic model of an organism or community that the file does not name. It holds 6 reactions and 12 genes.
The model file names no subsystems; reactions are grouped by the subsystem or pathway that their identifiers have in BiGG, VMH, KEGG or MetaCyc, so a group may be only a fragment of its pathway.

reaction | equation | compartment | EC | gene rule | PMID
rxn00641_c0: GTP:alpha-D-mannose-1-phosphate guanylyltransferase | GTP + D-Mannose1-phosphate → PPi + GDP-mannose | cytosol | 2.7.7.13 | bin29_SPAdes_re-assembly_contigs.fa_assembly.RAST.CDS.477 and bin29_SPAdes_re-assembly_contigs.fa_assembly.RAST.CDS.477_mRNA | -
rxn00642_c0: GDP-mannose 4,6-hydro-lyase (GDP-4-dehydro-6-deoxy-D-mannose-forming) | GDP-mannose → H2O + GDP-4-dehydro-D-rhamnose | cytosol | 4.2.1.47 | bin29_SPAdes_re-assembly_contigs.fa_assembly.RAST.CDS.182_mRNA and bin29_SPAdes_re-assembly_contigs.fa_assembly.RAST.CDS.1679 and bin29_SPAdes_re-assembly_contigs.fa_assembly.RAST.CDS.1679_mRNA and bin29_SPAdes_re-assembly_contigs.fa_assembly.RAST.CDS.182 | -
rxn03962_c0: GDP-L-fucose:NADP+ 4-oxidoreductase (3,5-epimerizing) | NADP + GDP-L-fucose ⇌ NADPH + H+ + GDP-4-dehydro-D-rhamnose | cytosol | 1.1.1.271 | bin29_SPAdes_re-assembly_contigs.fa_assembly.RAST.CDS.770_mRNA and bin29_SPAdes_re-assembly_contigs.fa_assembly.RAST.CDS.770 | -
rxn01870_c0: D-Fructose 1-phosphate D-glyceraldehyde-3-phosphate-lyase | D-fructose-1-phosphate ⇌ Glycerone-phosphate + D-Glyceraldehyde | cytosol | 4.1.2.13 | bin29_SPAdes_re-assembly_contigs.fa_assembly.RAST.CDS.880_mRNA and bin29_SPAdes_re-assembly_contigs.fa_assembly.RAST.CDS.880 | -
rxn01621_c0: L-Rhamnulose-1-phosphate lactaldehyde-lyase | L-Rhamnulose 1-phosphate ⇌ Glycerone-phosphate + L-Lactaldehyde | cytosol | 4.1.2.19 | bin29_SPAdes_re-assembly_contigs.fa_assembly.RAST.CDS.1638 and bin29_SPAdes_re-assembly_contigs.fa_assembly.RAST.CDS.1638_mRNA | -
rxn00640_c0: GDP:D-mannose-1-phosphate guanylyltransferase | GDP + D-Mannose1-phosphate → Phosphate + GDP-mannose | cytosol | 2.7.7.22 | bin29_SPAdes_re-assembly_contigs.fa_assembly.RAST.CDS.477 and bin29_SPAdes_re-assembly_contigs.fa_assembly.RAST.CDS.477_mRNA | -

Genes: bin29_SPAdes_re-assembly_contigs.fa_assembly.RAST.CDS.182_mRNA, bin29_SPAdes_re-assembly_contigs.fa_assembly.RAST.CDS.1679, bin29_SPAdes_re-assembly_contigs.fa_assembly.RAST.CDS.1679_mRNA, bin29_SPAdes_re-assembly_contigs.fa_assembly.RAST.CDS.182, bin29_SPAdes_re-assembly_contigs.fa_assembly.RAST.CDS.477, bin29_SPAdes_re-assembly_contigs.fa_assembly.RAST.CDS.477_mRNA, bin29_SPAdes_re-assembly_contigs.fa_assembly.RAST.CDS.880_mRNA, bin29_SPAdes_re-assembly_contigs.fa_assembly.RAST.CDS.880, bin29_SPAdes_re-assembly_contigs.fa_assembly.RAST.CDS.770_mRNA, bin29_SPAdes_re-assembly_contigs.fa_assembly.RAST.CDS.770, bin29_SPAdes_re-assembly_contigs.fa_assembly.RAST.CDS.1638, bin29_SPAdes_re-assembly_contigs.fa_assembly.RAST.CDS.1638_mRNA